One subsystem of conversion (BioSystemsUM/merlinv4_paper), a genome-scale metabolic model of Lactiplantibacillus plantarum WCFS1: 4 reactions and 4 genes.
The model file names no subsystems; reactions are grouped by the subsystem or pathway that their identifiers have in BiGG, VMH, KEGG or MetaCyc, so a group may be only a fragment of its pathway.

- ATP C10H12N5O13P3_C10H12N5O13P3 + R Mevalonate C6H11O4_C6H11O4 → R 5 Phosphomevalonate C6H10O7P_C6H10O7P + ADP C10H12N5O10P2_C10H12N5O10P2 + H+_H in the 3. ATPC10H12N5O13P3+RMevalonateC6H11O4=>H++R5PhosphomevalonateC6H10O7P+ADPC10H12N5O10P2 (EC 2.7.1.36), encoded by lp_1735.
- ATP C10H12N5O13P3_C10H12N5O13P3 + R 5 Phosphomevalonate C6H10O7P_C6H10O7P → ADP C10H12N5O10P2_C10H12N5O10P2 + R 5 Diphosphomevalonate C6H10O10P2_C6H10O10P2 in the 3. ATPC10H12N5O13P3+R5PhosphomevalonateC6H10O7P=>R5DiphosphomevalonateC6H10O10P2+ADPC10H12N5O10P2 (EC 2.7.4.2), encoded by lp_1733.
- ATP C10H12N5O13P3_C10H12N5O13P3 + R 5 Diphosphomevalonate C6H10O10P2_C6H10O10P2 → CO2 CO2_CO2 + Phosphate_HO4P + ADP C10H12N5O10P2_C10H12N5O10P2 + Isopentenyl diphosphate_C5H9O7P2 in the 3. ATPC10H12N5O13P3+R5DiphosphomevalonateC6H10O10P2=>Isopentenyldiphosphate+CO2CO2+Phosphate+ADPC10H12N5O10P2 (EC 4.1.1.33), encoded by lp_1734.
- Coenzyme A_C21H32N7O16P3S + 2 Nicotinamide adenine dinucleotide phosphate_C21H25N7O17P3 + R Mevalonate C6H11O4_C6H11O4 ⇌ 2 Nicotinamide adenine dinucleotide phosphate - reduced_C21H26N7O17P3 + 2 H+_H + Hydroxymethylglutaryl CoA C27H39N7O20P3S_C27H39N7O20P3S in the 3. Nicotinamideadeninedinucleotidephosphate+CoenzymeA+RMevalonateC6H11O4<=>H++Nicotinamideadeninedinucleotidephosphate-reduced+HydroxymethylglutarylCoAC27H39N7O20P3S (EC 1.1.1.34), encoded by lp_0447.

Subsystem: Sterol Biosynthesis